Path2Models BMID000000142284: Propanoate metabolism
Organism: Streptomyces cattleya (strain ATCC 35852 / DSM 46488 / JCM 4925 / NBRC 14057 / NRRL 8057)
25 reactions and 49 genes.
The model assigns no subsystems; reactions are grouped by the KEGG pathway of their KEGG reaction, so a group may be only a fragment of its pathway. Arrows are two-way because the pipeline did not curate directions.

1. Acetyl-CoA:acetyl-CoA C-acetyltransferase, EC 2.3.1.16, 2.3.1.9
   CoA + acetoacetyl-CoA(4-) <=> 2 acetyl-CoA(4-)  (intracellular)
   Genes: SCATT_07530 or SCATT_14460 or SCATT_20820 or SCATT_34530 or SCATT_42050 or SCATT_50980 or SCATT_56210 or SCATT_p04330

2. Acetyl-CoA:carbon-dioxide ligase (ADP-forming), EC 6.4.1.2
   H(+) + malonyl-CoA(5-) + ADP + phosphate <=> acetyl-CoA(4-) + ATP + bicarbonate  (intracellular)
   Genes: SCATT_50220 or SCATT_50240 or SCATT_50250 or SCATT_18500 or SCATT_38040

3. Propanoyl-CoA:carbon-dioxide ligase (ADP-forming), EC 6.4.1.3
   H(+) + (S)-methylmalonyl-CoA(5-) + ADP + phosphate <=> ATP + bicarbonate + propionyl-CoA(4-)  (intracellular)
   Genes: SCATT_38090 or SCATT_49160

4. (S)-Methylmalonate semialdehyde:NAD+ oxidoreductase (CoA-propanoylating), EC 1.2.1.27
   CoA + NAD(+) + (S)-methylmalonate semialdehyde <=> NADH(2-) + CO(2) + propionyl-CoA(4-)  (intracellular)
   Genes: SCATT_44650

5. Acetoacetate carboxy-lyase (acetone-forming), EC 4.1.1.4
   H(+) + acetoacetate <=> CO(2) + acetone  (intracellular)
   Genes: SCATT_p03950 or SCATT_p09870

6. 3-Oxopropanoate:NAD+ oxidoreductase (decarboxylating, CoA-acetylating), EC 1.2.1.-, 1.2.1.18, 1.2.1.27
   CoA + 3-oxopropanoate + NAD(+) <=> NADH(2-) + CO(2) + acetyl-CoA(4-)  (intracellular)
   Genes: SCATT_44650

7. 3-Oxopropanoate:NADP+ oxidoreductase (decarboxylating, CoA-acetylating), EC 1.2.1.-, 1.2.1.18
   CO(2) + acetyl-CoA(4-) + NADPH <=> CoA + 3-oxopropanoate + NADP(+)  (intracellular)
   Genes: SCATT_44650

8. beta-alanine:2-oxoglutarate aminotransferase, EC 2.6.1.19, 2.6.1.55
   3-oxopropanoate + L-glutamate <=> beta-alanine zwitterion + 2-oxoglutarate  (intracellular)
   Genes: SCATT_33250 or SCATT_44670 or SCATT_48370 or MetaCyc_GJCM_4514_MONOMER

9. L-Alanine:3-oxopropanoate aminotransferase, EC 2.6.1.18
   3-oxopropanoate + L-alanine zwitterion <=> beta-alanine zwitterion + pyruvate  (intracellular)
   Genes: SCATT_33250 or SCATT_44670 or SCATT_48370

10. (2S,3R)-3-hydroxybutane-1,2,3-tricarboxylate pyruvate-lyase (succinate-forming), EC 4.1.3.30
   pyruvate + succinate(2-) <=> (2S,3R)-3-hydroxybutane-1,2,3-tricarboxylate  (intracellular)
   Genes: SCATT_57280 or MetaCyc_GJCM_5775_MONOMER

11. 3-oxopropanoate:NADP+ oxidoreductase (CoA-malonylating), EC 1.2.1.-, 1.2.1.18, 1.2.1.75
   H(+) + malonyl-CoA(5-) + NADPH <=> CoA + 3-oxopropanoate + NADP(+)  (intracellular)
   Genes: SCATT_44650

12. R02528, EC 1.1.1.-
   H(+) + methylglyoxal + NADPH <=> hydroxyacetone + NADP(+)  (intracellular)
   Genes: MetaCyc_GJCM_6585_MONOMER or MetaCyc_GJCM_4946_MONOMER

13. 3-Oxopropanoate:NAD+ oxidoreductase (decarboxylating, CoA-acetylating), EC 1.2.1.18
   H(+) + NADH(2-) + (R)-methylmalonyl-CoA(5-) <=> CoA + NAD(+) + (S)-methylmalonate semialdehyde  (intracellular)
   Genes: SCATT_44650

14. Propane-1,3-diol:NAD+ 1-oxidoreductase, EC 1.1.1.1, 1.1.1.202
   H(+) + NADH(2-) + propanal <=> propan-1-ol + NAD(+)  (intracellular)
   Genes: MetaCyc_GJCM_6388_MONOMER or MetaCyc_GJCM_6976_MONOMER or MetaCyc_GJCM_7167_MONOMER or MetaCyc_GJCM_7516_MONOMER

15. propanoyl-CoA:phosphate propanoyltransferase, EC 2.3.1.8, 2.3.1.n10
   CoA + propanoyl phosphate <=> propionyl-CoA(4-) + phosphate  (intracellular)
   Genes: SCATT_42320

16. Propionyladenylate:CoA propionyltransferase, EC 6.2.1.1, 6.2.1.17
   H(+) + AMP + propionyl-CoA(4-) <=> CoA + propanoyl-AMP(1-)  (intracellular)
   Genes: SCATT_28630 or SCATT_47620

17. ATP:propanoate adenylyltransferase, EC 2.8.3.1, 6.2.1.1, 6.2.1.17
   H(+) + ATP + propionate <=> diphosphate(3-) + propanoyl-AMP(1-)  (intracellular)
   Genes: SCATT_28630 or SCATT_47620

18. 3-Hydroxypropionyl-CoA hydro-lyase, EC 4.2.1.116, 4.2.1.17
   H2O + acryloyl-CoA(4-) <=> 3-hydroxypropanoyl-CoA(4-)  (intracellular)
   Genes: SCATT_07560 or SCATT_49140 or SCATT_50990 or SCATT_54490 or SCATT_56180 or SCATT_56240 or SCATT_p09830

19. R03158, EC 3.1.2.4
   H(+) + CoA + 3-hydroxypropanoate <=> 3-hydroxypropanoyl-CoA(4-) + H2O  (intracellular)
   Genes: MetaCyc_GJCM_5130_MONOMER

20. ATP:propanoate phosphotransferase, EC 2.7.2.1, 2.7.2.15
   ATP + propionate <=> propanoyl phosphate + ADP  (intracellular)
   Genes: SCATT_42330

21. 1-aminocyclopropane-1-carboxylate aminohydrolase (isomerizing), EC 3.5.99.7
   NH4(+) + 2-oxobutanoate <=> 1-aminocyclopropanecarboxylic acid zwitterion + H2O  (intracellular)
   Genes: MetaCyc_GJCM_4141_MONOMER

22. Succinate:CoA ligase (ADP-forming), EC 6.2.1.4, 6.2.1.5
   ADP + phosphate + succinyl-CoA(5-) <=> CoA + succinate(2-) + ATP  (intracellular)
   Genes: SCATT_36920 or SCATT_36930

23. Succinate:CoA ligase (GDP-forming), EC 6.2.1.4
   H(+) + CoA + succinate(2-) + GTP <=> GDP(2-) + phosphate + succinyl-CoA(5-)  (intracellular)
   Genes: SCATT_36920 or SCATT_36930

24. (R)-Methylmalonyl-CoA CoA-carbonylmutase, EC 5.4.99.2
   succinyl-CoA(5-) <=> (R)-methylmalonyl-CoA(5-)  (intracellular)
   Genes: SCATT_36840 or SCATT_37520 or SCATT_42170

25. Methylmalonyl-CoA epimerase, EC 5.1.99.1
   (R)-methylmalonyl-CoA(5-) <=> (S)-methylmalonyl-CoA(5-)  (intracellular)
   Genes: SCATT_42040

Genes: SCATT_36920, SCATT_36930, SCATT_07530, SCATT_14460, SCATT_20820, SCATT_34530, SCATT_42050, SCATT_50980, SCATT_56210, SCATT_p04330, SCATT_p03950, SCATT_p09870, SCATT_50220, SCATT_50240, SCATT_50250, SCATT_18500, SCATT_38040, SCATT_36840, SCATT_37520, SCATT_42170, SCATT_42040, SCATT_38090, SCATT_49160, SCATT_44650, SCATT_07560, SCATT_49140, SCATT_50990, SCATT_54490, SCATT_56180, SCATT_56240, SCATT_p09830, SCATT_33250, SCATT_44670, SCATT_48370, MetaCyc_GJCM_4514_MONOMER, SCATT_42320, SCATT_28630, SCATT_47620, SCATT_42330, SCATT_57280, MetaCyc_GJCM_5775_MONOMER, MetaCyc_GJCM_6388_MONOMER, MetaCyc_GJCM_6976_MONOMER, MetaCyc_GJCM_7167_MONOMER, MetaCyc_GJCM_7516_MONOMER, MetaCyc_GJCM_5130_MONOMER, MetaCyc_GJCM_6585_MONOMER, MetaCyc_GJCM_4946_MONOMER, MetaCyc_GJCM_4141_MONOMER